Pathway: Metabolic pathways - Treponema pallidum Fribourg-Blanc (part 1 of 2)
KEGG pathway tpb01100
Organism: Treponema pallidum Fribourg-Blanc (Prokaryotes > Bacteria > Spirochaetota > Treponema)
The steps and any description are KEGG's general ones. This genome's genes are matched to them by orthology.
Class: Pathway map

## Deoxyribonucleotide biosynthesis, ADP/GDP/CDP/UDP => dATP/dGTP/dCTP/dUTP (module M00053, complete in this genome)
(1) ADP <=> dADP. dADP + Thioredoxin disulfide + H2O <=> Thioredoxin + ADP (R02017, EC 1.17.4.1). Catalysed by ribonucleoside-diphosphate reductase alpha chain: nrdA (TPFB_1008); ribonucleoside-diphosphate reductase beta chain: nrdB (TPFB_0053).
(2) dADP <=> dATP. ATP + dADP <=> ADP + dATP (R01137, EC 2.7.4.6). Catalysed by nucleoside-diphosphate kinase: ndk (TPFB_1010).
(3) New starting compound: GDP <=> dGDP. dGDP + Thioredoxin disulfide + H2O <=> GDP + Thioredoxin (R02019, EC 1.17.4.1). Catalysed by ribonucleoside-diphosphate reductase alpha chain: nrdA; ribonucleoside-diphosphate reductase beta chain: nrdB.
(4) dGDP <=> dGTP. ATP + dGDP <=> ADP + dGTP (R01857, EC 2.7.4.6). Catalysed by nucleoside-diphosphate kinase: ndk.
(5) New starting compound: CDP <=> dCDP. dCDP + Thioredoxin disulfide + H2O <=> Thioredoxin + CDP (R02024, EC 1.17.4.1). Catalysed by ribonucleoside-diphosphate reductase alpha chain: nrdA; ribonucleoside-diphosphate reductase beta chain: nrdB.
(6) dCDP <=> dCTP. ATP + dCDP <=> ADP + dCTP (R02326, EC 2.7.4.6). Catalysed by nucleoside-diphosphate kinase: ndk.
(7) New starting compound: UDP <=> dUDP. dUDP + Thioredoxin disulfide + H2O <=> Thioredoxin + UDP (R02018, EC 1.17.4.1). Catalysed by ribonucleoside-diphosphate reductase alpha chain: nrdA; ribonucleoside-diphosphate reductase beta chain: nrdB.
(8) dUDP <=> dUTP. ATP + dUDP <=> ADP + dUTP (R02331, EC 2.7.4.6). Catalysed by nucleoside-diphosphate kinase: ndk.

## Pyrimidine deoxyribonucleotide biosynthesis, UDP => dTTP (module M00938, complete in this genome)
(1) UDP <=> dUDP. Reaction R02018 (nrdA, nrdB), as in step 7 of module M00053.
(2) dUDP <=> dUTP. Reaction R02331 (ndk), as in step 8 of module M00053.
(3) dUTP <=> dUMP. dUTP + H2O <=> dUMP + Diphosphate (R02100, EC 3.6.1.23). Catalysed by dUTP diphosphatase: dut (TPFB_0885).
(4) dUMP <=> dTMP. 5,10-Methylenetetrahydrofolate + dUMP + NADPH + H+ <=> Tetrahydrofolate + dTMP + NADP+ (R06613, EC 2.1.1.148). Catalysed by thymidylate synthase (FAD): thyX (TPFB_1007).
(5) dTMP <=> dTDP. ATP + dTMP <=> ADP + dTDP (R02094, EC 2.7.4.9). Catalysed by dTMP kinase: tmk (TPFB_0354).
(6) dTDP <=> dTTP. ATP + dTDP <=> ADP + dTTP (R02093, EC 2.7.4.6). Catalysed by nucleoside-diphosphate kinase: ndk.

## Pyrimidine ribonucleotide biosynthesis, UMP => UDP/UTP,CDP/CTP (module M00052, complete in this genome)
(1) UMP <=> UDP. ATP + UMP <=> ADP + UDP (R00158, EC 2.7.4.22). Catalysed by uridylate kinase: pyrH (TPFB_0099).
(2) UDP <=> UTP. ATP + UDP <=> ADP + UTP (R00156, EC 2.7.4.6). Catalysed by nucleoside-diphosphate kinase: ndk.
(3) UTP <=> CTP. ATP + UTP + Ammonia <=> ADP + Orthophosphate + CTP (R00571, EC 6.3.4.2). Catalysed by CTP synthase: pyrG (TPFB_0305). Alternatively: ATP + UTP + L-Glutamine + H2O <=> ADP + Orthophosphate + CTP + L-Glutamate (R00573, EC 6.3.4.2). Catalysed by CTP synthase: pyrG.
(4) CTP <=> CDP. ATP + CDP <=> ADP + CTP (R00570, EC 2.7.4.6). Catalysed by nucleoside-diphosphate kinase: ndk.

## Pentose phosphate pathway, oxidative phase, glucose-6P => ribulose-5P (module M00006, complete in this genome)
(1) beta-D-Glucose 6-phosphate <=> D-Glucono-1,5-lactone 6-phosphate. beta-D-Glucose 6-phosphate + NADP+ <=> D-Glucono-1,5-lactone 6-phosphate + NADPH + H+ (R02736, EC 1.1.1.363, 1.1.1.49). Catalysed by glucose-6-phosphate 1-dehydrogenase: zwf (TPFB_0478). Alternatively: beta-D-Glucose 6-phosphate + NAD+ <=> D-Glucono-1,5-lactone 6-phosphate + NADH + H+ (R10907, EC 1.1.1.363). Catalysed by glucose-6-phosphate 1-dehydrogenase: zwf.
(2) D-Glucono-1,5-lactone 6-phosphate <=> 6-Phospho-D-gluconate. D-Glucono-1,5-lactone 6-phosphate + H2O <=> 6-Phospho-D-gluconate (R02035, EC 3.1.1.31). Catalysed by 6-phosphogluconolactonase: TPFB_0477.
(3) 6-Phospho-D-gluconate <=> D-Ribulose 5-phosphate. 6-Phospho-D-gluconate + NADP+ <=> D-Ribulose 5-phosphate + CO2 + NADPH + H+ (R01528, EC 1.1.1.44). Catalysed by 6-phosphogluconate dehydrogenase: gnd (TPFB_0331). Alternatively: 6-Phospho-D-gluconate + NAD+ <=> D-Ribulose 5-phosphate + CO2 + NADH + H+ (R10221, EC 1.1.1.343). Catalysed by 6-phosphogluconate dehydrogenase: gnd.

## Proline biosynthesis, glutamate => proline (module M00015, complete in this genome)
(1) L-Glutamate <=> L-Glutamyl 5-phosphate. ATP + L-Glutamate <=> ADP + L-Glutamyl 5-phosphate (R00239, EC 2.7.2.11). Catalysed by glutamate 5-kinase: proB (TPFB_0351).
(2) L-Glutamyl 5-phosphate <=> L-Glutamate 5-semialdehyde. L-Glutamate 5-semialdehyde + Orthophosphate + NADP+ <=> L-Glutamyl 5-phosphate + NADPH + H+ (R03313, EC 1.2.1.41). Catalysed by glutamate-5-semialdehyde dehydrogenase: proA (TPFB_0350).
(3) L-Glutamate 5-semialdehyde <=> (S)-1-Pyrroline-5-carboxylate. L-Glutamate 5-semialdehyde <=> (S)-1-Pyrroline-5-carboxylate + H2O (R03314). Non-enzymatic.
(4) (S)-1-Pyrroline-5-carboxylate <=> L-Proline. L-Proline + NADP+ <=> (S)-1-Pyrroline-5-carboxylate + NADPH + H+ (R01251, EC 1.5.1.2). Catalysed by pyrroline-5-carboxylate reductase: proC (TPFB_0797).

## Phosphate acetyltransferase-acetate kinase pathway, acetyl-CoA => acetate (module M00579, complete in this genome)
(1) Acetyl-CoA <=> Acetyl phosphate. Acetyl-CoA + Orthophosphate <=> CoA + Acetyl phosphate (R00230, EC 2.3.1.8). Catalysed by phosphate acetyltransferase: pta (TPFB_0094).
(2) Acetyl phosphate <=> Acetate. ATP + Acetate <=> ADP + Acetyl phosphate (R00315, EC 2.7.2.1). Catalysed by acetate kinase: ackA (TPFB_0476).

## Pentose phosphate pathway (Pentose phosphate cycle) (module M00004, partly present)
(1) beta-D-Glucose 6-phosphate <=> D-Glucono-1,5-lactone 6-phosphate. Reaction R02736 (zwf), as in step 1 of module M00006. Alternatively: Reaction R10907 (zwf), as in step 1 of module M00006.
(2) D-Glucono-1,5-lactone 6-phosphate <=> 6-Phospho-D-gluconate. Reaction R02035 (TPFB_0477), as in step 2 of module M00006.
(3) 6-Phospho-D-gluconate <=> D-Ribulose 5-phosphate. Reaction R01528 (gnd), as in step 3 of module M00006. Alternatively: Reaction R10221 (gnd), as in step 3 of module M00006.
(4) D-Ribulose 5-phosphate <=> D-Xylulose 5-phosphate (R01529, EC 5.1.3.1). Catalysed by ribulose-phosphate 3-epimerase: rpe (TPFB_0945).
(5) From the product of step 3: D-Ribulose 5-phosphate <=> D-Ribose 5-phosphate. D-Ribose 5-phosphate <=> D-Ribulose 5-phosphate (R01056, EC 5.3.1.6). Catalysed by ribose 5-phosphate isomerase A: rpiA (TPFB_0616).
(6) D-Ribose 5-phosphate + D-Xylulose 5-phosphate <=> Sedoheptulose 7-phosphate + D-Glyceraldehyde 3-phosphate. Sedoheptulose 7-phosphate + D-Glyceraldehyde 3-phosphate <=> D-Ribose 5-phosphate + D-Xylulose 5-phosphate (R01641, EC 2.2.1.1). Catalysed by transketolase: tktA (TPFB_0560).
(7) Sedoheptulose 7-phosphate + D-Glyceraldehyde 3-phosphate <=> D-Erythrose 4-phosphate + D-Fructose 6-phosphate. Reaction R08575. No gene is listed for this step.
(8) D-Erythrose 4-phosphate + D-Xylulose 5-phosphate <=> D-Fructose 6-phosphate + D-Glyceraldehyde 3-phosphate. D-Fructose 6-phosphate + D-Glyceraldehyde 3-phosphate <=> D-Erythrose 4-phosphate + D-Xylulose 5-phosphate (R01067, EC 2.2.1.1). Catalysed by transketolase: tktA.
(9) D-Fructose 6-phosphate <=> alpha-D-Glucose 6-phosphate. alpha-D-Glucose 6-phosphate <=> D-Fructose 6-phosphate (R13199, EC 5.3.1.9). Catalysed by glucose-6-phosphate isomerase: pgi (TPFB_0475).
(10) alpha-D-Glucose 6-phosphate <=> beta-D-Glucose 6-phosphate (R02739, EC 5.3.1.9). Catalysed by glucose-6-phosphate isomerase: pgi.

## Glycolysis (Embden-Meyerhof pathway), glucose => pyruvate (module M00001, partly present)
(1) alpha-D-Glucose <=> alpha-D-Glucose 6-phosphate. ATP + alpha-D-Glucose <=> ADP + alpha-D-Glucose 6-phosphate (R01786, EC 2.7.1.1). Catalysed by hexokinase: TPFB_0505.
(2) alpha-D-Glucose 6-phosphate <=> D-Fructose 6-phosphate. Reaction R13199 (pgi), as in step 9 of module M00004.
(3) D-Fructose 6-phosphate <=> D-Fructose 1,6-bisphosphate. ATP + D-Fructose 6-phosphate <=> ADP + D-Fructose 1,6-bisphosphate (R00756, EC 2.7.1.11). Catalysed by 6-phosphofructokinase 1: pfk (TPFB_0108).
(4) D-Fructose 1,6-bisphosphate <=> Glycerone phosphate + D-Glyceraldehyde 3-phosphate (R01068, EC 4.1.2.13). Catalysed by fructose-bisphosphate aldolase, class II: fbaB (TPFB_0662).
(5) Glycerone phosphate <=> D-Glyceraldehyde 3-phosphate. D-Glyceraldehyde 3-phosphate <=> Glycerone phosphate (R01015, EC 5.3.1.1). Catalysed by triosephosphate isomerase (TIM): tpiA (TPFB_0537).
(6) D-Glyceraldehyde 3-phosphate <=> 3-Phospho-D-glyceroyl phosphate. D-Glyceraldehyde 3-phosphate + Orthophosphate + NAD+ <=> 3-Phospho-D-glyceroyl phosphate + NADH + H+ (R01061, EC 1.2.1.12). Catalysed by glyceraldehyde 3-phosphate dehydrogenase (phosphorylating): gap (TPFB_0844).
(7) 3-Phospho-D-glyceroyl phosphate <=> 3-Phospho-D-glycerate. ATP + 3-Phospho-D-glycerate <=> ADP + 3-Phospho-D-glyceroyl phosphate (R01512, EC 2.7.2.3). Catalysed by phosphoglycerate kinase: pgk (TPFB_0538).
(8) 3-Phospho-D-glycerate <=> 2-Phospho-D-glycerate. 2-Phospho-D-glycerate <=> 3-Phospho-D-glycerate (R01518, EC 5.4.2.11). Catalysed by 2,3-bisphosphoglycerate-dependent phosphoglycerate mutase: TPFB_0168.
(9) 2-Phospho-D-glycerate <=> Phosphoenolpyruvate. 2-Phospho-D-glycerate <=> Phosphoenolpyruvate + H2O (R00658, EC 4.2.1.11). Catalysed by enolase 1/2/3: eno (TPFB_0817).
(10) Phosphoenolpyruvate <=> Pyruvate. Reaction R00200. No gene is listed for this step.

## Gluconeogenesis, oxaloacetate => fructose-6P (module M00003, partly present)
(1) Oxaloacetate <=> Phosphoenolpyruvate. GTP + Oxaloacetate <=> GDP + Phosphoenolpyruvate + CO2 (R00431, EC 4.1.1.32). Catalysed by phosphoenolpyruvate carboxykinase (GTP): pckG (TPFB_0122). Alternatively: ITP + Oxaloacetate <=> IDP + Phosphoenolpyruvate + CO2 (R00726, EC 4.1.1.32). Catalysed by phosphoenolpyruvate carboxykinase (GTP): pckG.
(2) Phosphoenolpyruvate <=> 2-Phospho-D-glycerate. Reaction R00658 (eno), as in step 9 of module M00001.
(3) 2-Phospho-D-glycerate <=> 3-Phospho-D-glycerate. Reaction R01518 (TPFB_0168), as in step 8 of module M00001.
(4) 3-Phospho-D-glycerate <=> 3-Phospho-D-glyceroyl phosphate. Reaction R01512 (pgk), as in step 7 of module M00001.
(5) 3-Phospho-D-glyceroyl phosphate <=> D-Glyceraldehyde 3-phosphate. Reaction R01061 (gap), as in step 6 of module M00001.
(6) D-Glyceraldehyde 3-phosphate <=> Glycerone phosphate. Reaction R01015 (tpiA), as in step 5 of module M00001.
(7) Glycerone phosphate + D-Glyceraldehyde 3-phosphate <=> D-Fructose 1,6-bisphosphate. Reaction R01068 (fbaB), as in step 4 of module M00001.
(8) D-Fructose 1,6-bisphosphate <=> D-Fructose 6-phosphate. Reaction R00762. No gene is listed for this step.

## C5 isoprenoid biosynthesis, non-mevalonate pathway (module M00096, partly present)
(1) D-Glyceraldehyde 3-phosphate + Pyruvate <=> 1-Deoxy-D-xylulose 5-phosphate. Pyruvate + D-Glyceraldehyde 3-phosphate <=> 1-Deoxy-D-xylulose 5-phosphate + CO2 (R05636, EC 2.2.1.7). Catalysed by 1-deoxy-D-xylulose-5-phosphate synthase: dxs (TPFB_0824).
(2) 1-Deoxy-D-xylulose 5-phosphate <=> 2-C-Methyl-D-erythritol 4-phosphate. 2-C-Methyl-D-erythritol 4-phosphate + NADP+ <=> 1-Deoxy-D-xylulose 5-phosphate + NADPH + H+ (R05688, EC 1.1.1.267). Catalysed by 1-deoxy-D-xylulose-5-phosphate reductoisomerase: dxr (TPFB_0601).
(3) 2-C-Methyl-D-erythritol 4-phosphate <=> 4-(Cytidine 5'-diphospho)-2-C-methyl-D-erythritol. 2-C-Methyl-D-erythritol 4-phosphate + CTP <=> 4-(Cytidine 5'-diphospho)-2-C-methyl-D-erythritol + Diphosphate (R05633, EC 2.7.7.60). Catalysed by 2-C-methyl-D-erythritol 4-phosphate cytidylyltransferase / 2-C-methyl-D-erythritol 2,4-cyclodiphosphate synthase: ispDF (TPFB_0512).
(4) 4-(Cytidine 5'-diphospho)-2-C-methyl-D-erythritol <=> 2-Phospho-4-(cytidine 5'-diphospho)-2-C-methyl-D-erythritol. 4-(Cytidine 5'-diphospho)-2-C-methyl-D-erythritol + ATP <=> 2-Phospho-4-(cytidine 5'-diphospho)-2-C-methyl-D-erythritol + ADP (R05634, EC 2.7.1.148). Catalysed by 4-diphosphocytidyl-2-C-methyl-D-erythritol kinase: ispE (TPFB_0371).
(5) 2-Phospho-4-(cytidine 5'-diphospho)-2-C-methyl-D-erythritol <=> 2-C-Methyl-D-erythritol 2,4-cyclodiphosphate. 2-Phospho-4-(cytidine 5'-diphospho)-2-C-methyl-D-erythritol <=> 2-C-Methyl-D-erythritol 2,4-cyclodiphosphate + CMP (R05637, EC 4.6.1.12). Catalysed by 2-C-methyl-D-erythritol 4-phosphate cytidylyltransferase / 2-C-methyl-D-erythritol 2,4-cyclodiphosphate synthase: ispDF.
(6) 2-C-Methyl-D-erythritol 2,4-cyclodiphosphate <=> 1-Hydroxy-2-methyl-2-butenyl 4-diphosphate. 2-C-Methyl-D-erythritol 2,4-cyclodiphosphate + 2 Reduced ferredoxin <=> 1-Hydroxy-2-methyl-2-butenyl 4-diphosphate + H2O + 2 Oxidized ferredoxin (R08689, EC 1.17.7.1). Catalysed by (E)-4-hydroxy-3-methylbut-2-enyl-diphosphate synthase: ispG (TPFB_0446). Alternatively: 1-Hydroxy-2-methyl-2-butenyl 4-diphosphate + H2O + Oxidized flavodoxin <=> 2-C-Methyl-D-erythritol 2,4-cyclodiphosphate + Reduced flavodoxin (R10859, EC 1.17.7.3). Catalysed by (E)-4-hydroxy-3-methylbut-2-enyl-diphosphate synthase: ispG.
(7) 1-Hydroxy-2-methyl-2-butenyl 4-diphosphate <=> Isopentenyl diphosphate. 1-Hydroxy-2-methyl-2-butenyl 4-diphosphate + 2 Reduced ferredoxin + 2 H+ <=> Isopentenyl diphosphate + 2 Oxidized ferredoxin + H2O (R05884, EC 1.17.7.4). Catalysed by 4-hydroxy-3-methylbut-2-en-1-yl diphosphate reductase: ispH (TPFB_0547).
(8) Isopentenyl diphosphate <=> Dimethylallyl diphosphate. Reaction R01123. No gene is listed for this step.

## UDP-MurNAc biosynthesis, Fru-6P => UDP-MurNAc (module M00995, partly present)
(1) D-Fructose 6-phosphate <=> D-Glucosamine 6-phosphate. L-Glutamine + D-Fructose 6-phosphate <=> L-Glutamate + D-Glucosamine 6-phosphate (R00768, EC 2.6.1.16). Catalysed by glutamine---fructose-6-phosphate transaminase (isomerizing): glmS (TPFB_0861).
(2) D-Glucosamine 6-phosphate <=> alpha-D-Glucosamine 1-phosphate. Reaction R02060. No gene is listed for this step.
(3) alpha-D-Glucosamine 1-phosphate <=> N-Acetyl-alpha-D-glucosamine 1-phosphate. Reaction R05332. No gene is listed for this step.
(4) N-Acetyl-alpha-D-glucosamine 1-phosphate <=> UDP-N-acetyl-alpha-D-glucosamine. Reaction R00416. No gene is listed for this step.
(5) UDP-N-acetyl-alpha-D-glucosamine <=> UDP-N-acetyl-3-(1-carboxyvinyl)-D-glucosamine. Phosphoenolpyruvate + UDP-N-acetyl-alpha-D-glucosamine <=> UDP-N-acetyl-3-(1-carboxyvinyl)-D-glucosamine + Orthophosphate (R00660, EC 2.5.1.7). Catalysed by UDP-N-acetylglucosamine 1-carboxyvinyltransferase: murA (TPFB_0029).
(6) UDP-N-acetyl-3-(1-carboxyvinyl)-D-glucosamine <=> UDP-N-acetylmuramate. UDP-N-acetylmuramate + NAD+ <=> UDP-N-acetyl-3-(1-carboxyvinyl)-D-glucosamine + NADH + H+ (R03191, EC 1.3.1.98). Catalysed by UDP-N-acetylmuramate dehydrogenase: murB (TPFB_0090). Alternatively: UDP-N-acetylmuramate + NADP+ <=> UDP-N-acetyl-3-(1-carboxyvinyl)-D-glucosamine + NADPH + H+ (R03192, EC 1.3.1.98). Catalysed by UDP-N-acetylmuramate dehydrogenase: murB.

## C1-unit interconversion, prokaryotes (module M00140, partly present)
(1) Tetrahydrofolate <=> 5,10-Methylenetetrahydrofolate. 5,10-Methylenetetrahydrofolate + Glycine + H2O <=> Tetrahydrofolate + L-Serine (R00945, EC 2.1.2.1). Catalysed by glycine hydroxymethyltransferase: glyA (TPFB_0329).
(2) 5,10-Methylenetetrahydrofolate <=> 5,10-Methenyltetrahydrofolate. 5,10-Methylenetetrahydrofolate + NADP+ <=> 5,10-Methenyltetrahydrofolate + NADPH (R01220, EC 1.5.1.5). Catalysed by methylenetetrahydrofolate dehydrogenase (NADP+) / methenyltetrahydrofolate cyclohydrolase: folD (TPFB_0732).
(3) 5,10-Methenyltetrahydrofolate <=> 10-Formyltetrahydrofolate. 5,10-Methenyltetrahydrofolate + H2O <=> 10-Formyltetrahydrofolate + H+ (R01655, EC 3.5.4.9). Catalysed by methylenetetrahydrofolate dehydrogenase (NADP+) / methenyltetrahydrofolate cyclohydrolase: folD.
(4) 10-Formyltetrahydrofolate <=> Tetrahydrofolate. Reaction R00943. No gene is listed for this step.

## Coenzyme A biosynthesis, pantothenate => CoA (module M00120, partly present)
(1) Pantothenate <=> D-4'-Phosphopantothenate. ATP + Pantothenate <=> ADP + D-4'-Phosphopantothenate (R03018, EC 2.7.1.33). Catalysed by type III pantothenate kinase: TPFB_0431.
(2) D-4'-Phosphopantothenate <=> (R)-4'-Phosphopantothenoyl-L-cysteine. Reaction R04230 or R04231. No gene is listed for this step.
(3) (R)-4'-Phosphopantothenoyl-L-cysteine <=> Pantetheine 4'-phosphate. Reaction R03269. No gene is listed for this step.
(4) Pantetheine 4'-phosphate <=> Dephospho-CoA. ATP + Pantetheine 4'-phosphate <=> Diphosphate + Dephospho-CoA (R03035, EC 2.7.7.3). Catalysed by pantetheine-phosphate adenylyltransferase: coaD (TPFB_0283).
(5) Dephospho-CoA <=> CoA. ATP + Dephospho-CoA <=> ADP + CoA (R00130, EC 2.7.1.24). Catalysed by dephospho-CoA kinase: coaE (TPFB_0296).

## Guanine ribonucleotide degradation, GMP => Urate (module M00959, partly present)
(1) GMP <=> Guanosine. GMP + H2O <=> Guanosine + Orthophosphate (R01227, EC 3.1.3.5). Catalysed by 5'/3'-nucleotidase: surE (TPFB_0419); 5'-nucleotidase / UDP-sugar diphosphatase: ushA (TPFB_0104).
(2) Guanosine <=> Guanine. Guanosine + Orthophosphate <=> Guanine + alpha-D-Ribose 1-phosphate (R02147, EC 2.4.2.1). Catalysed by purine-nucleoside phosphorylase: deoD (TPFB_0734).
(3) Guanine <=> Xanthine. Reaction R01676. No gene is listed for this step.
(4) Xanthine <=> Urate. Xanthine + NAD+ + H2O <=> Urate + NADH + H+ (R02103, EC 1.17.1.4). Catalysed by xanthine dehydrogenase large subunit: coxL (TPFB_0079).

## Adenine ribonucleotide biosynthesis, IMP => ADP,ATP (module M00049, partly present)
(1) IMP <=> N6-(1,2-Dicarboxyethyl)-AMP. Reaction R01135. No gene is listed for this step.
(2) N6-(1,2-Dicarboxyethyl)-AMP <=> AMP. Reaction R01083. No gene is listed for this step.
(3) AMP <=> ADP. ATP + AMP <=> 2 ADP (R00127, EC 2.7.4.3). Catalysed by adenylate kinase: adk (TPFB_0595).
(4) ADP <=> ATP. ATP + NDP <=> ADP + Nucleoside triphosphate (R00331, EC 2.7.4.6). Catalysed by nucleoside-diphosphate kinase: ndk.

## Further reactions
  Acetyl-CoA <=> Pyruvate. 2 Reduced ferredoxin + Acetyl-CoA + CO2 + 2 H+ <=> 2 Oxidized ferredoxin + Pyruvate + CoA (R01196, EC 1.2.7.1). Catalysed by pyruvate-ferredoxin/flavodoxin oxidoreductase: TPFB_0939.
  Acetyl-CoA <=> Pyruvate. Pyruvate + CoA + Oxidized flavodoxin <=> Acetyl-CoA + CO2 + Reduced flavodoxin (R10866, EC 1.2.8.1). Catalysed by pyruvate-ferredoxin/flavodoxin oxidoreductase: TPFB_0939.
  Pyruvate <=> Phosphoenolpyruvate. ATP + Pyruvate + Orthophosphate <=> AMP + Phosphoenolpyruvate + Diphosphate (R00206, EC 2.7.9.1). Catalysed by pyruvate, orthophosphate dikinase: ppdK (TPFB_0746).
  2-Oxoglutarate <=> L-Glutamate. L-Glutamate + NADP+ + H2O <=> 2-Oxoglutarate + Ammonia + NADPH + H+ (R00248, EC 1.4.1.13). Catalysed by glutamate synthase (NADPH) small chain: gltD (TPFB_0735).
  D-Erythrose 4-phosphate + Glycerone phosphate <=> Sedoheptulose 1,7-bisphosphate. Sedoheptulose 1,7-bisphosphate <=> Glycerone phosphate + D-Erythrose 4-phosphate (R01829, EC 4.1.2.13). Catalysed by fructose-bisphosphate aldolase, class II: fbaB.
  Dihydropteroate <=> Dihydrofolate. ATP + Dihydropteroate + L-Glutamate <=> ADP + Orthophosphate + Dihydrofolate (R02237, EC 6.3.2.12, 6.3.2.17). Catalysed by dihydrofolate synthase / folylpolyglutamate synthase: folC (TPFB_0340).
  L-Methionine <=> S-Adenosyl-L-methionine. Orthophosphate + Diphosphate + S-Adenosyl-L-methionine <=> ATP + L-Methionine + H2O (R00177, EC 2.5.1.6). Catalysed by S-adenosylmethionine synthetase: metK (TPFB_0794).
  5'-Methylthioadenosine <=> 5-Methylthio-D-ribose. 5'-Methylthioadenosine + H2O <=> Adenine + 5-Methylthio-D-ribose (R01401, EC 3.2.2.9). Catalysed by adenosylhomocysteine nucleosidase: TPFB_0170.
  L-Glutamate <=> L-Glutamyl-tRNA(Glu). tRNA(Glu) + L-Glutamate + ATP <=> L-Glutamyl-tRNA(Glu) + Diphosphate + AMP (R05578, EC 6.1.1.17). Catalysed by glutamyl-tRNA synthetase: gltX (TPFB_0673).
  2-Phosphoglycolate <=> Glycolate. 2-Phosphoglycolate + H2O <=> Glycolate + Orthophosphate (R01334, EC 3.1.3.18). Catalysed by phosphoglycolate phosphatase: gph (TPFB_0554).
  Uridine <=> alpha-D-Ribose 1-phosphate. Uridine + Orthophosphate <=> Uracil + alpha-D-Ribose 1-phosphate (R01876, EC 2.4.2.3). Catalysed by uridine phosphorylase: udp (TPFB_1027).
  Riboflavin <=> FMN. ATP + Riboflavin <=> ADP + FMN (R00549, EC 2.7.1.26). Catalysed by riboflavin kinase / FMN adenylyltransferase: ribF (TPFB_0888).
  FMN <=> FAD. ATP + FMN <=> Diphosphate + FAD (R00161, EC 2.7.7.2). Catalysed by riboflavin kinase / FMN adenylyltransferase: ribF.
  Adenylyl-[sulfur-carrier protein] <=> Thiocarboxy-[sulfur-carrier protein]. [Enzyme]-S-sulfanylcysteine + Adenylyl-[sulfur-carrier protein] + Reduced acceptor <=> AMP + Thiocarboxy-[sulfur-carrier protein] + [Enzyme]-cysteine + Acceptor (R07461, EC 2.8.1.4). Catalysed by tRNA uracil 4-sulfurtransferase: thiI (TPFB_0559).
  Nicotinate D-ribonucleotide <=> Deamino-NAD+. ATP + Nicotinate D-ribonucleotide <=> Diphosphate + Deamino-NAD+ (R03005, EC 2.7.7.18). Catalysed by nicotinate-nucleotide adenylyltransferase: nadD (TPFB_0741).
  Deamino-NAD+ <=> NAD+. ATP + Deamino-NAD+ + L-Glutamine + H2O <=> AMP + Diphosphate + NAD+ + L-Glutamate (R00257, EC 6.3.5.1). Catalysed by NAD+ synthase (glutamine-hydrolysing): nadE (TPFB_0780).
  Oxaloacetate <=> L-Aspartate. L-Aspartate + 2-Oxoglutarate <=> Oxaloacetate + L-Glutamate (R00355, EC 2.6.1.1). Catalysed by aspartate aminotransferase: TPFB_0223.
  Anthraniloyl-CoA <=> 2-Methylquinolin-4-ol. Anthraniloyl-CoA + 2 Malonyl-CoA <=> 2-Methylquinolin-4-ol + 3 CO2 + 3 CoA (R12049, EC 2.3.1.-). Catalysed by acyl carrier protein: acpP (TPFB_0808).
  2-Dehydro-3-deoxy-6-phospho-D-gluconate <=> D-Glyceraldehyde 3-phosphate + Pyruvate (R05605, EC 4.1.2.14). Catalysed by 2-dehydro-3-deoxyphosphogluconate aldolase / (4S)-4-hydroxy-2-oxoglutarate aldolase: eda (TPFB_0568).
  IMP <=> Inosine. IMP + H2O <=> Inosine + Orthophosphate (R01126, EC 3.1.3.5). Catalysed by 5'/3'-nucleotidase: surE; 5'-nucleotidase / UDP-sugar diphosphatase: ushA.
  AMP <=> Adenosine. AMP + H2O <=> Adenosine + Orthophosphate (R00183, EC 3.1.3.5). Catalysed by 5'/3'-nucleotidase: surE; 5'-nucleotidase / UDP-sugar diphosphatase: ushA.
  Inosine <=> Hypoxanthine. Inosine + Orthophosphate <=> Hypoxanthine + alpha-D-Ribose 1-phosphate (R01863, EC 2.4.2.1). Catalysed by purine-nucleoside phosphorylase: deoD.
  Hypoxanthine <=> Xanthine. Hypoxanthine + NAD+ + H2O <=> Xanthine + NADH + H+ (R01768, EC 1.17.1.4). Catalysed by xanthine dehydrogenase large subunit: coxL.
  Thiamine <=> Thiamin diphosphate. ATP + Thiamine <=> AMP + Thiamin diphosphate (R00619, EC 2.7.6.2). Catalysed by thiamine pyrophosphokinase: TPFB_0518.
  S-Adenosyl-L-homocysteine <=> S-Ribosyl-L-homocysteine. S-Adenosyl-L-homocysteine + H2O <=> S-Ribosyl-L-homocysteine + Adenine (R00194, EC 3.2.2.9). Catalysed by adenosylhomocysteine nucleosidase: TPFB_0170.
  L-Tyrosine <=> 3-(4-Hydroxyphenyl)pyruvate. L-Tyrosine + 2-Oxoglutarate <=> 3-(4-Hydroxyphenyl)pyruvate + L-Glutamate (R00734, EC 2.6.1.1). Catalysed by aspartate aminotransferase: TPFB_0223.
  GDP <=> GTP. ATP + GDP <=> ADP + GTP (R00330, EC 2.7.4.6). Catalysed by nucleoside-diphosphate kinase: ndk.
  alpha-D-Galactose <=> alpha-D-Galactose 1-phosphate. ATP + alpha-D-Galactose <=> ADP + alpha-D-Galactose 1-phosphate (R01092, EC 2.7.1.6). Catalysed by galactokinase: galK (TPFB_0418).
  1-Acyl-sn-glycerol 3-phosphate <=> Phosphatidate. Phosphatidate + CoA <=> 1-Acyl-sn-glycerol 3-phosphate + Acyl-CoA (R02241, EC 2.3.1.51). Catalysed by 1-acyl-sn-glycerol-3-phosphate acyltransferase: TPFB_0361.
  (S)-1-Pyrroline-5-carboxylate <=> L-Proline. L-Proline + NAD+ <=> (S)-1-Pyrroline-5-carboxylate + NADH + H+ (R01248, EC 1.5.1.2). Catalysed by pyrroline-5-carboxylate reductase: proC.
  Phenylpyruvate <=> L-Phenylalanine. L-Phenylalanine + 2-Oxoglutarate <=> Phenylpyruvate + L-Glutamate (R00694, EC 2.6.1.1). Catalysed by aspartate aminotransferase: TPFB_0223.
  alpha-D-Glucose 6-phosphate <=> D-Glucose 1-phosphate. D-Glucose 1-phosphate <=> alpha-D-Glucose 6-phosphate (R00959, EC 5.4.2.2). Catalysed by phosphoglucomutase: TPFB_0642.
  Phosphatidate <=> CDP-diacylglycerol. CTP + Phosphatidate <=> Diphosphate + CDP-diacylglycerol (R01799, EC 2.7.7.41). Catalysed by phosphatidate cytidylyltransferase: cdsA (TPFB_0602).
  D-Mannose <=> D-Mannose 6-phosphate. ATP + D-Mannose <=> ADP + D-Mannose 6-phosphate (R01326, EC 2.7.1.1). Catalysed by hexokinase: TPFB_0505.
  D-Glucose 1-phosphate <=> D-Glucose 6-phosphate (R08639, EC 5.4.2.2). Catalysed by phosphoglucomutase: TPFB_0642.
  Hexadecanoic acid <=> Palmitoyl-CoA. ATP + Hexadecanoic acid + CoA <=> AMP + Palmitoyl-CoA + Diphosphate (R01280, EC 6.2.1.3). Catalysed by long-chain-fatty-acid---CoA ligase: fadD1 (TPFB_0145).
  D-Ribose 5-phosphate <=> 5-Phospho-alpha-D-ribose 1-diphosphate. ATP + D-Ribose 5-phosphate <=> AMP + 5-Phospho-alpha-D-ribose 1-diphosphate (R01049, EC 2.7.6.1). Catalysed by ribose-phosphate pyrophosphokinase: prs (TPFB_0294).
  CoA <=> Acyl-carrier protein. CoA + Apo-[acyl-carrier protein] <=> Adenosine 3',5'-bisphosphate + Acyl-carrier protein (R01625, EC 2.7.8.7). Catalysed by holo-[acyl-carrier protein] synthase: acpS (TPFB_0828).
